Path2Models BMID000000141743: Benzoate degradation
Organism: Klebsiella oxytoca (strain ATCC 8724 / DSM 4798 / JCM 20051 / NBRC 3318 / NRRL B-199 / KCTC 1686)
17 reactions and 55 genes.
The model assigns no subsystems; reactions are grouped by the KEGG pathway of their KEGG reaction, so a group may be only a fragment of its pathway. Arrows are two-way because the pipeline did not curate directions.

reaction | equation | compartment | EC | gene rule | PMID
MNXR1863_i: (S)-3-Hydroxybutanoyl-CoA hydro-lyase | H2O + crotonoyl-CoA(4-) <=> (S)-3-hydroxybutanoyl-CoA(4-) | intracellular | 4.2.1.-, 4.2.1.116, 4.2.1.17, 4.2.1.55 | KOX_07835 or KOX_19445 or KOX_26655 or MetaCyc_GH6O_3947_MONOMER or MetaCyc_GH6O_3954_MONOMER | -
MNXR5688_i: (S)-3-Hydroxybutanoyl-CoA:NADP+ oxidoreductase | H(+) + acetoacetyl-CoA(4-) + NADPH <=> (S)-3-hydroxybutanoyl-CoA(4-) + NADP(+) | intracellular | 1.1.1.157, 1.1.1.35 | KOX_19455 or KOX_07835 or KOX_26655 | -
MNXR230_i: 4-hydroxybenzoate,NADPH:oxygen oxidoreductase (3-hydroxylating) | H2O + 3,4-dihydroxybenzoate + NADP(+) <=> H(+) + 4-hydroxybenzoate + dioxygen + NADPH | intracellular | 1.14.13.2, 1.14.13.33 | KOX_10205 or MetaCyc_GH6O_2081_MONOMER | -
MNXR14769_i: 4-hydroxybenzoate,NADH:oxygen oxidoreductase (3-hydroxylating) | H2O + 3,4-dihydroxybenzoate + NAD(+) <=> H(+) + NADH(2-) + 4-hydroxybenzoate + dioxygen | intracellular | 1.14.13.33 | KOX_10205 | -
MNXR353_i: acetaldehyde:NAD+ oxidoreductase (CoA-acetylating) | H(+) + NADH(2-) + acetyl-CoA(4-) <=> CoA + acetaldehyde + NAD(+) | intracellular | 1.2.1.10 | KOX_22675 or KOX_23025 or KOX_26990 or MetaCyc_GH6O_79_MONOMER or MetaCyc_GH6O_312_MONOMER or MetaCyc_GH6O_1997_MONOMER or MetaCyc_GH6O_2036_MONOMER or MetaCyc_GH6O_3947_MONOMER or MetaCyc_GH6O_3971_MONOMER or MetaCyc_GH6O_4021_MONOMER or MetaCyc_GH6O_4598_MONOMER or MetaCyc_GH6O_4962_MONOMER or MetaCyc_GH6O_5468_MONOMER | -
MNXR2997_i: 4-hydroxy-2-oxopentanoate pyruvate-lyase (acetaldehyde-forming) | pyruvate + acetaldehyde <=> 4-hydroxy-2-oxopentanoate | intracellular | 4.1.3.39 | KOX_22670 or MetaCyc_GH6O_4597_MONOMER | -
MNXR3976_i: R02601 | H2O + 2-Hydroxy-2,4-pentadienoate <=> 4-hydroxy-2-oxopentanoate | intracellular | 4.2.1.-, 4.2.1.80 | KOX_22680 or MetaCyc_GH6O_4599_MONOMER | -
MNXR4119_i: Protocatechuate:oxygen 3,4-oxidoreductase (decyclizing) | 2 H(+) + 3-carboxy-cis,cis-muconate(3-) <=> 3,4-dihydroxybenzoate + dioxygen | intracellular | 1.13.11.3 | KOX_19615 or KOX_19620 or MetaCyc_GH6O_3987_MONOMER or MetaCyc_GH6O_3988_MONOMER | -
MNXR7242_i: 3-oxoadipate:NADP+ oxidoreductase | H(+) + maleylacetate + NADPH <=> NADP(+) + 3-oxoadipate | intracellular | 1.3.1.32 | MetaCyc_GH6O_3446_MONOMER | -
MNXR4008_i: 4-carboxymethylbut-3-en-4-olide enol-lactonohydrolase | H2O + 5-oxo-4,5-dihydro-2-furylacetate <=> H(+) + 3-oxoadipate | intracellular | 3.1.1.24 | KOX_21740 or MetaCyc_GH6O_4410_MONOMER | -
MNXR184_i: Succinyl-CoA:3-oxoadipate CoA-transferase | 3-oxoadipate + succinyl-CoA(5-) <=> 3-oxoadipyl-CoA(5-) + succinate(2-) | intracellular | 2.8.3.6 | KOX_21755 or KOX_21760 | -
MNXR209_i: Succinyl-CoA:acetyl-CoA C-acyltransferase | CoA + 3-oxoadipyl-CoA(5-) <=> acetyl-CoA(4-) + succinyl-CoA(5-) | intracellular | 2.3.1.-, 2.3.1.16, 2.3.1.174 | KOX_19465 or KOX_07830 or KOX_26660 | -
MNXR341_i: Acetyl-CoA:acetyl-CoA C-acetyltransferase | CoA + acetoacetyl-CoA(4-) <=> 2 acetyl-CoA(4-) | intracellular | 2.3.1.16, 2.3.1.9 | KOX_01800 or KOX_02020 or KOX_02110 | -
MNXR3655_i: 2-Carboxy-2,5-dihydro-5-oxofuran-2-acetate lyase (decyclizing) | H(+) + 3-carboxy-cis,cis-muconate(3-) <=> 2-(carboxylatomethyl)-5-oxo-2,5-dihydro-2-furoate(2-) | intracellular | 5.5.1.2 | KOX_21745 or MetaCyc_GH6O_4411_MONOMER | -
MNXR228_i: 4-Carboxymuconolactone carboxy-lyase | H(+) + 2-(carboxylatomethyl)-5-oxo-2,5-dihydro-2-furoate(2-) <=> CO(2) + 5-oxo-4,5-dihydro-2-furylacetate | intracellular | 4.1.1.44 | KOX_02105 or KOX_07320 or KOX_20565 or KOX_20900 or KOX_21735 or KOX_24470 or MetaCyc_GH6O_1475_MONOMER or MetaCyc_GH6O_3688_MONOMER or MetaCyc_GH6O_4242_MONOMER or MetaCyc_GH6O_4409_MONOMER or MetaCyc_GH6O_4963_MONOMER | -
MNXR9744_i: benzoate:CoA ligase (AMP-forming) | diphosphate(3-) + AMP + benzoyl-CoA <=> CoA + benzoate + ATP | intracellular | 6.2.1.25 | - | -
MNXR59574_i: R03966 | (3E)-2-oxohex-3-enedioate <=> (3E)-2-oxohex-3-enedioate | intracellular | 5.3.2.-, 5.3.2.6 | KOX_02090 or KOX_19920 or KOX_20805 | -